NAD Metabolism in Lactococcus lactis
Subsystem of Lactococcus lactis subsp cremoris UC509 9 (ModelSEED/AGORA2_models), a genome-scale metabolic model of Lactococcus lactis. It holds 4 reactions and 4 genes.
The model file names no subsystems; reactions are grouped by the subsystem or pathway that their identifiers have in BiGG, VMH, KEGG or MetaCyc, so a group may be only a fragment of its pathway.

1. NMN phosphatase, EC 3.1.3.2
   ADP + H+ + NMN -> ATP + N-Ribosylnicotinamide  (cytoplasm)
   Genes: UC509_RS09800
   MetaNetX MNXR4644

2. Purine-Nucleoside Phosphorylase, EC 2.4.2.-, 2.4.2.1
   phosphate + N-Ribosylnicotinamide <-> H+ + Nicotinamide + alpha-D-Ribose 1-phosphate  (cytoplasm)
   Genes: UC509_RS04840 or UC509_RS04300
   KEGG R02294; MetaNetX MNXR103048

3. nucleotide phosphatase, EC 2.4.2.1
   H+ + Nicotinate + alpha-D-Ribose 1-phosphate <-> Nicotinate D-ribonucleoside + phosphate  (cytoplasm)
   Genes: UC509_RS04840
   MetaNetX MNXR3856

4. Nicotinate D-Ribonucleotide Phosphohydrolase, EC 3.1.3.-, 3.1.3.5
   H2O + Nicotinate D-ribonucleotide -> Nicotinate D-ribonucleoside + phosphate  (cytoplasm)
   Genes: UC509_RS05445
   Rhea 30938; KEGG R03346; MetaNetX MNXR102027

Genes: UC509_RS09800, UC509_RS04840, UC509_RS05445, UC509_RS04300